Pathway: Glycerophospholipid metabolism - Listeria monocytogenes FSL R2-561
KEGG pathway lmg00564
Organism: Listeria monocytogenes FSL R2-561 (Prokaryotes > Bacteria > Bacilli > Listeria)
Genes are placed on KEGG's reference pathway by orthology. The organism may not use every step.
Class: Metabolism > Lipid metabolism

Reactions
Phosphatidate => CDP-diacylglycerol. CTP + Phosphatidate <=> Diphosphate + CDP-diacylglycerol (R01799, EC 2.7.7.41). Catalysed by phosphatidate cytidylyltransferase: LMKG_00903.
1,2-Diacyl-sn-glycerol => Phosphatidate. ATP + 1,2-Diacyl-sn-glycerol <=> ADP + Phosphatidate (R02240, EC 2.7.1.107). Catalysed by diacylglycerol kinase (ATP): LMKG_02600.
Phosphatidylcholine => Choline phosphate + 1,2-Diacyl-sn-glycerol. Phosphatidylcholine + H2O <=> 1,2-Diacyl-sn-glycerol + Choline phosphate (R01312, EC 3.1.4.3). Catalysed by phospholipase C: LMKG_02770.
sn-Glycero-3-phosphocholine => sn-Glycerol 3-phosphate + Choline. sn-Glycero-3-phosphocholine + H2O <=> Choline + sn-Glycerol 3-phosphate (R01030, EC 3.1.4.46). Catalysed by glycerophosphoryl diester phosphodiesterase: LMKG_01276, LMKG_00929.
sn-Glycerol 3-phosphate <=> Glycerone phosphate. sn-Glycerol 3-phosphate + NAD+ <=> Glycerone phosphate + NADH + H+ (R00842, EC 1.1.1.94). Catalysed by glycerol-3-phosphate dehydrogenase (NAD(P)+): LMKG_00397.
1-Acyl-sn-glycerol 3-phosphate => Phosphatidate. Phosphatidate + CoA <=> 1-Acyl-sn-glycerol 3-phosphate + Acyl-CoA (R02241, EC 2.3.1.51). Catalysed by 1-acyl-sn-glycerol-3-phosphate acyltransferase: LMKG_00553.
sn-Glycerol 1-phosphate => Heptaprenylglyceryl phosphate. sn-Glycerol 1-phosphate + all-trans-Heptaprenyl diphosphate <=> Heptaprenylglyceryl phosphate + Diphosphate (R12699, EC 2.5.1.-). Catalysed by heptaprenylglyceryl phosphate synthase: LMKG_02593.
Heptaprenylglycerol => Diacetylheptaprenylglycerol. Heptaprenylglycerol + 2 Acetyl-CoA <=> Diacetylheptaprenylglycerol + 2 CoA (R12701, EC 2.3.1.-). Catalysed by heptaprenylglycerol acetyltransferase: LMKG_02558.
sn-Glycerol 3-phosphate <=> Glycerone phosphate. sn-Glycerol 3-phosphate + NADP+ <=> Glycerone phosphate + NADPH + H+ (R00844, EC 1.1.1.94). Catalysed by glycerol-3-phosphate dehydrogenase (NAD(P)+): LMKG_00397.
sn-Glycerol 3-phosphate <=> Glycerone phosphate. sn-Glycerol 3-phosphate + FAD <=> Glycerone phosphate + FADH2 (R00848, EC 1.1.5.3). Catalysed by glycerol-3-phosphate dehydrogenase: LMKG_00928.
sn-Glycerol 3-phosphate => CDP-glycerol. CTP + sn-Glycerol 3-phosphate <=> Diphosphate + CDP-glycerol (R00856, EC 2.7.7.39). Catalysed by glycerol-3-phosphate cytidylyltransferase: LMKG_01831.
sn-Glycerol 3-phosphate => 1-Acyl-sn-glycerol 3-phosphate. Acyl phosphate + sn-Glycerol 3-phosphate <=> 1-Acyl-sn-glycerol 3-phosphate + Orthophosphate (R12241, EC 2.3.1.275). Catalysed by acyl phosphate:glycerol-3-phosphate acyltransferase: LMKG_00937.
Phosphatidylethanolamine => Ethanolamine phosphate + 1,2-Diacyl-sn-glycerol. Phosphatidylethanolamine + H2O <=> 1,2-Diacyl-sn-glycerol + Ethanolamine phosphate (R02052, EC 3.1.4.3). Catalysed by phospholipase C: LMKG_02770.
Ethanolamine <=> Acetaldehyde. Ethanolamine <=> Acetaldehyde + Ammonia (R00749, EC 4.3.1.7). Catalysed by ethanolamine ammonia-lyase large subunit: LMKG_01756; ethanolamine ammonia-lyase small subunit: LMKG_01755; ethanolamine utilization protein EutA: LMKG_01757.
sn-Glycero-3-phosphoethanolamine => Ethanolamine + sn-Glycerol 3-phosphate. sn-Glycero-3-phosphoethanolamine + H2O <=> Ethanolamine + sn-Glycerol 3-phosphate (R01470, EC 3.1.4.46). Catalysed by glycerophosphoryl diester phosphodiesterase: LMKG_01276, LMKG_00929.
CDP-diacylglycerol => Phosphatidylglycerophosphate. CDP-diacylglycerol + sn-Glycerol 3-phosphate <=> CMP + Phosphatidylglycerophosphate (R01801, EC 2.7.8.5). Catalysed by CDP-diacylglycerol---glycerol-3-phosphate 3-phosphatidyltransferase: LMKG_00820.
Phosphatidylglycerol => 1,2-Diacyl-sn-glycerol + 1,2-Diacyl-sn-glycerol. Phosphatidylglycerol + H2O <=> 1,2-Diacyl-sn-glycerol + sn-Glycerol 3-phosphate (R02027, EC 3.1.4.3). Catalysed by phospholipase C: LMKG_02770.
Phosphatidylglycerol => Cardiolipin. 2 Phosphatidylglycerol <=> Cardiolipin + Glycerol (R07390, EC 2.7.8.-). Catalysed by cardiolipin synthase A/B: LMKG_02326, LMKG_02535.
